# Metabolic pathways - Argiope bruennichi (wasp spider) (part 8 of 10)
KEGG pathway abru01100
Organism: Argiope bruennichi (wasp spider) (Eukaryotes > Animals > other Arthropods > Chelicerates)
Genes are placed on KEGG's reference pathway by orthology. The organism may not use every step.

## Further reactions
  Estrone <=> Estradiol-17beta. Estradiol-17beta + NAD+ <=> Estrone + NADH + H+ (R02352, EC 1.1.1.62). Catalysed by 17beta-estradiol 17-dehydrogenase / very-long-chain 3-oxoacyl-CoA reductase: 129962950, 129963300; 17beta-estradiol 17-dehydrogenase / 3alpha(17beta)-hydroxysteroid dehydrogenase (NAD+): 129965827; 17beta-estradiol 17-dehydrogenase / 3alpha(17beta)-hydroxysteroid dehydrogenase (NAD+) / 3-oxoacyl-[acyl-carrier protein] reductase alpha subunit: 129969403.
  Testosterone <=> Androstenediol. Testosterone + H+ + NADH <=> Androstenediol + NAD+ (R02499, EC 1.1.1.145, 5.3.3.1). Catalysed by 3beta-hydroxy-Delta5-steroid dehydrogenase / steroid Delta-isomerase: 129960448.
  Estriol <=> 16alpha-Hydroxyestrone. Estriol + NAD+ <=> 16alpha-Hydroxyestrone + NADH + H+ (R04681, EC 1.1.1.62). Catalysed by 17beta-estradiol 17-dehydrogenase / very-long-chain 3-oxoacyl-CoA reductase: 129962950, 129963300; 17beta-estradiol 17-dehydrogenase / 3alpha(17beta)-hydroxysteroid dehydrogenase (NAD+): 129965827; 17beta-estradiol 17-dehydrogenase / 3alpha(17beta)-hydroxysteroid dehydrogenase (NAD+) / 3-oxoacyl-[acyl-carrier protein] reductase alpha subunit: 129969403.
  Estriol <=> 16alpha-Hydroxyestrone. Estriol + NADP+ <=> 16alpha-Hydroxyestrone + NADPH + H+ (R04682, EC 1.1.1.62). Catalysed by 17beta-estradiol 17-dehydrogenase / very-long-chain 3-oxoacyl-CoA reductase: 129962950, 129963300; 17beta-estradiol 17-dehydrogenase / 3alpha(17beta)-hydroxysteroid dehydrogenase (NAD+): 129965827; 17beta-estradiol 17-dehydrogenase / 3alpha(17beta)-hydroxysteroid dehydrogenase (NAD+) / 3-oxoacyl-[acyl-carrier protein] reductase alpha subunit: 129969403.
  Estrone <=> Estradiol-17beta. Estradiol-17beta + NADP+ <=> Estrone + NADPH + H+ (R02353, EC 1.1.1.62). Catalysed by 17beta-estradiol 17-dehydrogenase / very-long-chain 3-oxoacyl-CoA reductase: 129962950, 129963300; 17beta-estradiol 17-dehydrogenase / 3alpha(17beta)-hydroxysteroid dehydrogenase (NAD+): 129965827; 17beta-estradiol 17-dehydrogenase / 3alpha(17beta)-hydroxysteroid dehydrogenase (NAD+) / 3-oxoacyl-[acyl-carrier protein] reductase alpha subunit: 129969403.
  Estrone <=> 16alpha-Hydroxyestrone. Estrone + H+ + Oxygen + NADPH <=> 16alpha-Hydroxyestrone + NADP+ + H2O (R02356, EC 1.14.14.1). Catalysed by cytochrome P450 family 3 subfamily A: 129960878, 129962540, 129962543, 129963531, 129964201, 129965449, 129965908, 129971418, 129971563, 129972418, 129980815, 129980816, 129980817, 129981114, 129981243, 129981249, 129981255, 129981719, 129981722, 129981723, 129990245, 129991480.
  Thymine <=> Thymidine. Thymidine + Orthophosphate <=> Thymine + 2-Deoxy-D-ribose 1-phosphate (R01570, EC 2.4.2.4). Catalysed by thymidine phosphorylase: 129958226.
  Thymidine <=> dTMP. ATP + Thymidine <=> ADP + dTMP (R01567, EC 2.7.1.21). Catalysed by thymidine kinase: 129957707, 129976124.
  dTMP <=> dTDP. dTDP + H2O <=> dTMP + Orthophosphate (R02092, EC 3.6.1.5). Catalysed by apyrase: 129958831, 129959049.
  dTDP <=> dTTP. dTTP + H2O <=> dTDP + Orthophosphate (R02095, EC 3.6.1.5). Catalysed by apyrase: 129958831, 129959049.
  dTTP <=> dTMP. dTTP + H2O <=> dTMP + Diphosphate (R11323, EC 3.6.1.9). Catalysed by ectonucleotide pyrophosphatase/phosphodiesterase family member 1/3: 129963351, 129966482.
  Thymidine <=> dTMP. dTMP + H2O <=> Thymidine + Orthophosphate (R01569, EC 3.1.3.5, 3.1.3.89). Catalysed by 5'-nucleotidase: Nt5b, 129966466, 129971662; 5'-deoxynucleotidase: 129975675; 5'-nucleotidase: 129976048.
  Biotin <=> Biotinyl-5'-AMP. ATP + Biotin <=> Diphosphate + Biotinyl-5'-AMP (R01074, EC 6.3.4.10, 6.3.4.11, 6.3.4.15, 6.3.4.9). Catalysed by biotin---protein ligase: Hcs (129956860).
  Biotinyl-5'-AMP <=> Holo-[carboxylase]. Biotinyl-5'-AMP + Apo-[carboxylase] <=> AMP + Holo-[carboxylase] (R05145, EC 6.3.4.10, 6.3.4.11, 6.3.4.15, 6.3.4.9). Catalysed by biotin---protein ligase: Hcs.
  Urea <=> HCO3-. Urea + 2 H2O <=> HCO3- + 2 Ammonia (R13420, EC 3.5.1.5). Catalysed by urease: 129984119.
  HCO3- <=> CO2. HCO3- + H+ <=> CO2 + H2O (R10092, EC 4.2.1.1). Catalysed by carbonic anhydrase: 129956902, 129962970, 129963322, 129975949, 129975951, 129975952, 129976099; carbonic anhydrase 4: 129975209, 129975950.
  Starch <=> alpha-D-Glucose. Starch + H2O <=> D-Glucose + Starch (R01790, EC 3.2.1.3). Catalysed by maltase-glucoamylase: 129957601, 129957645, 129971512.
  Starch <=> Dextrin. Starch <=> Dextrin + Maltose (R02112, EC 3.2.1.1). Catalysed by alpha-amylase: 129988412.
  Maltodextrin <=> Maltose. Maltodextrin + H2O <=> Maltose (R11262, EC 3.2.1.1). Catalysed by alpha-amylase: 129988412.
  Maltose <=> D-Glucose. Maltose + H2O <=> 2 D-Glucose (R00028, EC 3.2.1.20). Catalysed by alpha-glucosidase: 129962425, 129968848; maltase-glucoamylase: 129957601, 129957645, 129971512; lysosomal alpha-glucosidase: 129983765, 129983835, 129984414, 129984475.
  S-Adenosyl-L-homocysteine <=> S-Adenosyl-L-methionine. S-Adenosyl-L-methionine + Glycine <=> S-Adenosyl-L-homocysteine + Sarcosine (R00367, EC 2.1.1.20). Catalysed by glycine N-methyltransferase: 129958300.
  6-Pyruvoyltetrahydropterin <=> 6-Lactoyl-5,6,7,8-tetrahydropterin. 6-Lactoyl-5,6,7,8-tetrahydropterin + NADP+ <=> 6-Pyruvoyltetrahydropterin + NADPH + H+ (R04285, EC 1.1.1.184, 1.1.1.21). Catalysed by aldehyde reductase: 129968751; carbonyl reductase 1: 129981925.
  6-Lactoyl-5,6,7,8-tetrahydropterin <=> Tetrahydrobiopterin. Tetrahydrobiopterin + NADP+ <=> 6-Lactoyl-5,6,7,8-tetrahydropterin + NADPH + H+ (R01813, EC 1.1.1.153). Catalysed by sepiapterin reductase: 129967002.
  Tetrahydrobiopterin <=> Dihydrobiopterin. Dihydrobiopterin + NADH + H+ <=> Tetrahydrobiopterin + NAD+ (R01793, EC 1.5.1.34). Catalysed by dihydropteridine reductase: Dhpr (129976195).
  7,8-Dihydrobiopterin <=> Sepiapterin. 7,8-Dihydrobiopterin + NADP+ <=> Sepiapterin + NADPH + H+ (R02975, EC 1.1.1.153, 1.1.1.184). Catalysed by sepiapterin reductase: 129967002; carbonyl reductase 1: 129981925.
  Tetrahydrobiopterin <=> Dihydrobiopterin. Dihydrobiopterin + NADPH + H+ <=> Tetrahydrobiopterin + NADP+ (R01794, EC 1.5.1.34). Catalysed by dihydropteridine reductase: Dhpr.
  Tetrahydrobiopterin <=> 4a-Hydroxytetrahydrobiopterin. L-Phenylalanine + Tetrahydrobiopterin + Oxygen <=> L-Tyrosine + 4a-Hydroxytetrahydrobiopterin (R07211, EC 1.14.16.1). Catalysed by phenylalanine-4-hydroxylase: 129988669.
  4a-Hydroxytetrahydrobiopterin <=> Dihydrobiopterin. 4a-Hydroxytetrahydrobiopterin <=> Dihydrobiopterin + H2O (R04734, EC 4.2.1.96). Catalysed by 4a-hydroxytetrahydrobiopterin dehydratase: Pcd (129968943).
  Tetrahydrobiopterin <=> 4a-Hydroxytetrahydrobiopterin. L-Tyrosine + Tetrahydrobiopterin + Oxygen <=> 3,4-Dihydroxy-L-phenylalanine + 4a-Hydroxytetrahydrobiopterin (R07212, EC 1.14.16.2). Catalysed by tyrosine 3-monooxygenase: ple, 129965778.
  Tetrahydrobiopterin <=> 4a-Hydroxytetrahydrobiopterin. L-Tryptophan + Tetrahydrobiopterin + Oxygen <=> 5-Hydroxy-L-tryptophan + 4a-Hydroxytetrahydrobiopterin (R07213, EC 1.14.16.4). Catalysed by tryptophan 5-monooxygenase: 129963249.
  Tetrahydrobiopterin <=> 6-(1'-Hydroxy-2'-oxopropyl)-tetrahydropterin. Tetrahydrobiopterin + NADP+ <=> 6-(1'-Hydroxy-2'-oxopropyl)-tetrahydropterin + NADPH + H+ (R11764, EC 1.1.1.21). Catalysed by aldehyde reductase: 129968751.
  6-(1'-Hydroxy-2'-oxopropyl)-tetrahydropterin <=> 6-Pyruvoyltetrahydropterin. 6-(1'-Hydroxy-2'-oxopropyl)-tetrahydropterin + NADP+ <=> 6-Pyruvoyltetrahydropterin + NADPH + H+ (R11763, EC 1.1.1.153). Catalysed by sepiapterin reductase: 129967002.
  Tetrahydrobiopterin <=> 7,8-Dihydrobiopterin. Tetrahydrobiopterin + NADP+ <=> 7,8-Dihydrobiopterin + NADPH + H+ (R11765, EC 1.5.1.3). Catalysed by dihydrofolate reductase: Dhfr.
  N-Acetylneuraminate <=> N-Acetyl-D-mannosamine. N-Acetylneuraminate <=> N-Acetyl-D-mannosamine + Pyruvate (R01811, EC 4.1.3.3). Catalysed by N-acetylneuraminate lyase: 129969546.
  Tyramine <=> 4-Hydroxyphenylacetaldehyde. Tyramine + H2O + Oxygen <=> 4-Hydroxyphenylacetaldehyde + Ammonia + Hydrogen peroxide (R02382, EC 1.4.3.4). Catalysed by monoamine oxidase: 129958194, 129958196, 129958995, 129959088, 129959089, 129975651.
  Very-long-chain acyl-CoA <=> Very-long-chain trans-2,3-dehydroacyl-CoA. Very-long-chain acyl-CoA + NADP+ <=> Very-long-chain trans-2,3-dehydroacyl-CoA + NADPH + H+ (R10828, EC 1.3.1.93). Catalysed by very-long-chain enoyl-CoA reductase: Sc2 (129972767).
  Sphinganine <=> Sphinganine 1-phosphate. ATP + Sphinganine <=> ADP + Sphinganine 1-phosphate (R02976, EC 2.7.1.91). Catalysed by sphingosine kinase: 129989128.
  Sphinganine 1-phosphate <=> Ethanolamine phosphate. Sphinganine 1-phosphate <=> Ethanolamine phosphate + Hexadecanal (R02464, EC 4.1.2.27). Catalysed by sphinganine-1-phosphate aldolase: Sply.
  Ethanolamine phosphate <=> Acetaldehyde. Ethanolamine phosphate + H2O <=> Acetaldehyde + Ammonia + Orthophosphate (R00748, EC 4.2.3.2). Catalysed by ethanolamine-phosphate phospho-lyase: 129964021.
  Sphinganine <=> Dihydroceramide. Dihydroceramide + H2O <=> Fatty acid + Sphinganine (R06518, EC 3.5.1.23). Catalysed by neutral ceramidase: 129963142, 129980672.
  Sphinganine <=> Sphinganine 1-phosphate. Sphinganine 1-phosphate + H2O <=> Sphinganine + Orthophosphate (R06520, EC 3.1.3.4). Catalysed by phospholipid phosphatase: 129956261, 129960970; sphingosine-1-phosphate phosphatase 1: 129981180.
  Phytosphingosine <=> Phytoceramide. Phytoceramide + H2O <=> Fatty acid + Phytosphingosine (R06528, EC 3.5.1.23). Catalysed by neutral ceramidase: 129963142, 129980672.
  N-Acylsphingosine <=> Ceramide 1-phosphate. ATP + N-Acylsphingosine <=> ADP + Ceramide 1-phosphate (R01495, EC 2.7.1.138). Catalysed by ceramide kinase: 129965630.
  N-Acylsphingosine <=> Sphingosine. Acyl-CoA + Sphingosine <=> CoA + N-Acylsphingosine (R01496, EC 2.3.1.291, 2.3.1.299). Catalysed by sphingoid base N-stearoyltransferase: 129981210; sphingoid base N-palmitoyltransferase: 129975042.
  Sphingosine <=> Sphingosine 1-phosphate. Sphingosine 1-phosphate + H2O <=> Sphingosine + Orthophosphate (R06521, EC 3.1.3.4). Catalysed by phospholipid phosphatase: 129956261, 129960970; sphingosine-1-phosphate phosphatase 1: 129981180.
  N-Acylsphingosine <=> Glucosylceramide. Glucosylceramide + H2O <=> D-Glucose + N-Acylsphingosine (R01498, EC 3.2.1.45). Catalysed by glucosylceramidase: 129980533.
  N-Acylsphingosine <=> Sphingomyelin. Sphingomyelin + H2O <=> N-Acylsphingosine + Choline phosphate (R02541, EC 3.1.4.12). Catalysed by sphingomyelin phosphodiesterase: 129965879, 129968483; sphingomyelin phosphodiesterase 2: nSMase (129963367); sphingomyelin phosphodiesterase 4: 129981886.
  N-Acylsphingosine <=> Ceramide 1-phosphate. Ceramide 1-phosphate + H2O <=> N-Acylsphingosine + Orthophosphate (R06522, EC 3.1.3.4). Catalysed by phospholipid phosphatase: 129956261, 129960970; sphingosine-1-phosphate phosphatase 1: 129981180.
  N-Acylsphingosine <=> Sphingomyelin. N-Acylsphingosine + Phosphatidylcholine <=> Sphingomyelin + 1,2-Diacyl-sn-glycerol (R08969, EC 2.7.8.27). Catalysed by sphingomyelin synthase / ceramide phosphoethanolamine synthase / phosphatidylethanolamine phospholipase C: 129987939.
  S-(Hydroxymethyl)glutathione <=> S-Formylglutathione. S-(Hydroxymethyl)glutathione + NAD+ <=> S-Formylglutathione + NADH + H+ (R06983, EC 1.1.1.284). Catalysed by S-(hydroxymethyl)glutathione dehydrogenase / alcohol dehydrogenase: 129960844, 129971791, 129972558, Fdh.
  (GlcNAc)2 (Man)5 (Asn)1 <=> (GlcNAc)3 (Man)5 (Asn)1. UDP-N-acetyl-D-glucosamine + G00012 <=> UDP + G00013 (R05983, EC 2.4.1.101). Catalysed by alpha-1,3-mannosyl-glycoprotein beta-1,2-N-acetylglucosaminyltransferase: 129961092.
  Dopamine <=> 3,4-Dihydroxyphenylacetaldehyde. Dopamine + H2O + Oxygen <=> 3,4-Dihydroxyphenylacetaldehyde + Ammonia + Hydrogen peroxide (R04300, EC 1.4.3.4). Catalysed by monoamine oxidase: 129958194, 129958196, 129958995, 129959088, 129959089, 129975651.
  3-Methoxytyramine <=> 3-Methoxy-4-hydroxyphenylacetaldehyde. 3-Methoxytyramine + H2O + Oxygen <=> 3-Methoxy-4-hydroxyphenylacetaldehyde + Hydrogen peroxide + Ammonia (R04890, EC 1.4.3.4). Catalysed by monoamine oxidase: 129958194, 129958196, 129958995, 129959088, 129959089, 129975651.
  3-Methoxy-4-hydroxyphenylacetaldehyde <=> Homovanillate. 3-Methoxy-4-hydroxyphenylacetaldehyde + NAD+ + H2O <=> Homovanillate + NADH + H+ (R04888, EC 1.2.1.5). Catalysed by aldehyde dehydrogenase (NAD(P)+): 129958301.
  3-Methoxy-4-hydroxyphenylacetaldehyde <=> Homovanillate. 3-Methoxy-4-hydroxyphenylacetaldehyde + NADP+ + H2O <=> Homovanillate + NADPH + H+ (R04889, EC 1.2.1.5). Catalysed by aldehyde dehydrogenase (NAD(P)+): 129958301.
  gamma-L-Glutamyl-L-cysteine <=> 5-Oxoproline + L-Cysteine (R02743, EC 4.3.2.9). Catalysed by gamma-glutamylcyclotransferase: 129963705, 129974869.
  5-Oxoproline <=> L-Glutamate. ATP + 5-Oxoproline + 2 H2O <=> ADP + Orthophosphate + L-Glutamate (R00251, EC 3.5.2.9). Catalysed by 5-oxoprolinase (ATP-hydrolysing): 129964134.
  Propanoate <=> Propanoyl-CoA. ATP + Propanoate + CoA <=> AMP + Diphosphate + Propanoyl-CoA (R00925, EC 6.2.1.1). Catalysed by acetyl-CoA synthetase: 129959066, 129963651, 129988674.
  D-Tagatose 6-phosphate <=> D-Tagatose 1,6-bisphosphate. D-Tagatose 6-phosphate + ATP <=> D-Tagatose 1,6-bisphosphate + ADP (R03236, EC 2.7.1.11). Catalysed by 6-phosphofructokinase 1: 129965387, 129968758.
  D-Tagatose 6-phosphate <=> D-Tagatose 1,6-bisphosphate. CTP + D-Tagatose 6-phosphate <=> CDP + D-Tagatose 1,6-bisphosphate (R03237, EC 2.7.1.11). Catalysed by 6-phosphofructokinase 1: 129965387, 129968758.
  D-Tagatose 6-phosphate <=> D-Tagatose 1,6-bisphosphate. UTP + D-Tagatose 6-phosphate <=> UDP + D-Tagatose 1,6-bisphosphate (R03238, EC 2.7.1.11). Catalysed by 6-phosphofructokinase 1: 129965387, 129968758.
  D-Tagatose 6-phosphate <=> D-Tagatose 1,6-bisphosphate. ITP + D-Tagatose 6-phosphate <=> IDP + D-Tagatose 1,6-bisphosphate (R03239, EC 2.7.1.11). Catalysed by 6-phosphofructokinase 1: 129965387, 129968758.
  D-myo-Inositol 1,4,5-trisphosphate <=> 1D-myo-Inositol 1,4-bisphosphate. D-myo-Inositol 1,4,5-trisphosphate + H2O <=> 1D-myo-Inositol 1,4-bisphosphate + Orthophosphate (R03394, EC 3.1.3.56). Catalysed by inositol polyphosphate 5-phosphatase INPP5A: 5PtaseI; inositol polyphosphate 5-phosphatase INPP5J/K: 129968706.
  1D-myo-Inositol 1,4-bisphosphate <=> myo-Inositol 4-phosphate. 1D-myo-Inositol 1,4-bisphosphate + H2O <=> myo-Inositol 4-phosphate + Orthophosphate (R03393, EC 3.1.3.57). Catalysed by inositol polyphosphate 1-phosphatase: Ipp.
  myo-Inositol 4-phosphate <=> myo-Inositol. myo-Inositol 4-phosphate + H2O <=> myo-Inositol + Orthophosphate (R01186, EC 3.1.3.25). Catalysed by myo-inositol-1(or 4)-monophosphatase: 129965448.
  D-myo-Inositol 1,4,5-trisphosphate <=> 1D-myo-Inositol 1,3,4,5-tetrakisphosphate. 1D-myo-Inositol 1,3,4,5-tetrakisphosphate + H2O <=> D-myo-Inositol 1,4,5-trisphosphate + Orthophosphate (R03434, EC 3.1.3.62). Catalysed by multiple inositol-polyphosphate phosphatase / 2,3-bisphosphoglycerate 3-phosphatase: 129981888.
  1D-myo-Inositol 1,3,4,5-tetrakisphosphate <=> 1D-myo-Inositol 1,3,4-trisphosphate. ATP + 1D-myo-Inositol 1,3,4-trisphosphate <=> ADP + 1D-myo-Inositol 1,3,4,5-tetrakisphosphate (R03428, EC 2.7.1.159). Catalysed by inositol-1,3,4-trisphosphate 5/6-kinase / inositol-tetrakisphosphate 1-kinase: 129975216.
  D-myo-Inositol 1,4,5-trisphosphate <=> 1D-myo-Inositol 1,4,5,6-tetrakisphosphate. ATP + D-myo-Inositol 1,4,5-trisphosphate <=> ADP + 1D-myo-Inositol 1,4,5,6-tetrakisphosphate (R05800, EC 2.7.1.151). Catalysed by inositol-polyphosphate multikinase: Ipk2.
  1D-myo-Inositol 1,4,5,6-tetrakisphosphate <=> 1D-myo-Inositol 1,3,4,5,6-pentakisphosphate. ATP + 1D-myo-Inositol 1,4,5,6-tetrakisphosphate <=> ADP + 1D-myo-Inositol 1,3,4,5,6-pentakisphosphate (R05801, EC 2.7.1.151). Catalysed by inositol-polyphosphate multikinase: Ipk2.
  4-Aminobutyraldehyde <=> 4-Aminobutanoate. 4-Aminobutyraldehyde + NADP+ + H2O <=> 4-Aminobutanoate + NADPH + H+ (R01986, EC 1.2.1.3). Catalysed by aldehyde dehydrogenase (NAD+): 129963712, 129964992, 129966167; aldehyde dehydrogenase family 9 member A1: 129981061; aldehyde dehydrogenase family 7 member A1: Aldh7A1.
  4-Aminobutyraldehyde <=> 4-Aminobutanoate. 4-Aminobutyraldehyde + NAD+ + H2O <=> 4-Aminobutanoate + NADH + H+ (R02549, EC 1.2.1.3). Catalysed by aldehyde dehydrogenase (NAD+): 129963712, 129964992, 129966167; aldehyde dehydrogenase family 9 member A1: 129981061; aldehyde dehydrogenase family 7 member A1: Aldh7A1.
  Spermidine <=> Spermine. S-Adenosylmethioninamine + Spermidine <=> 5'-Methylthioadenosine + Spermine (R02869, EC 2.5.1.22). Catalysed by spermine synthase: Sms (129985265).
  L-Noradrenaline <=> 3,4-Dihydroxymandelaldehyde. L-Noradrenaline + H2O + Oxygen <=> 3,4-Dihydroxymandelaldehyde + Ammonia + Hydrogen peroxide (R02532, EC 1.4.3.4). Catalysed by monoamine oxidase: 129958194, 129958196, 129958995, 129959088, 129959089, 129975651.
  3,4-Dihydroxymandelaldehyde <=> L-Adrenaline. L-Adrenaline + H2O + Oxygen <=> 3,4-Dihydroxymandelaldehyde + Methylamine + Hydrogen peroxide (R02919, EC 1.4.3.4). Catalysed by monoamine oxidase: 129958194, 129958196, 129958995, 129959088, 129959089, 129975651.
  L-Metanephrine <=> 3-Methoxy-4-hydroxyphenylglycolaldehyde. L-Metanephrine + H2O + Oxygen <=> 3-Methoxy-4-hydroxyphenylglycolaldehyde + Hydrogen peroxide + Methylamine (R04894, EC 1.4.3.4). Catalysed by monoamine oxidase: 129958194, 129958196, 129958995, 129959088, 129959089, 129975651.
  3-Methoxy-4-hydroxyphenylglycolaldehyde <=> 3-Methoxy-4-hydroxymandelate. 3-Methoxy-4-hydroxyphenylglycolaldehyde + NAD+ + H2O <=> 3-Methoxy-4-hydroxymandelate + NADH + H+ (R04891, EC 1.2.1.5). Catalysed by aldehyde dehydrogenase (NAD(P)+): 129958301.
  3-Methoxy-4-hydroxyphenylglycolaldehyde <=> 3-Methoxy-4-hydroxymandelate. 3-Methoxy-4-hydroxyphenylglycolaldehyde + NADP+ + H2O <=> 3-Methoxy-4-hydroxymandelate + NADPH + H+ (R04892, EC 1.2.1.5). Catalysed by aldehyde dehydrogenase (NAD(P)+): 129958301.
  3,4-Dihydroxymandelaldehyde <=> 3,4-Dihydroxyphenylethyleneglycol. 3,4-Dihydroxyphenylethyleneglycol + NAD+ <=> 3,4-Dihydroxymandelaldehyde + NADH + H+ (R04880, EC 1.1.1.1). Catalysed by S-(hydroxymethyl)glutathione dehydrogenase / alcohol dehydrogenase: 129960844, 129971791, 129972558, Fdh.
  3,4-Dihydroxymandelaldehyde <=> 3,4-Dihydroxymandelate. 3,4-Dihydroxymandelaldehyde + NAD+ + H2O <=> 3,4-Dihydroxymandelate + NADH + H+ (R04882, EC 1.2.1.5). Catalysed by aldehyde dehydrogenase (NAD(P)+): 129958301.
  3,4-Dihydroxymandelaldehyde <=> 3,4-Dihydroxymandelate. 3,4-Dihydroxymandelaldehyde + NADP+ + H2O <=> 3,4-Dihydroxymandelate + NADPH + H+ (R04883, EC 1.2.1.5). Catalysed by aldehyde dehydrogenase (NAD(P)+): 129958301.
  L-Normetanephrine <=> 3-Methoxy-4-hydroxyphenylglycolaldehyde. L-Normetanephrine + H2O + Oxygen <=> 3-Methoxy-4-hydroxyphenylglycolaldehyde + Ammonia + Hydrogen peroxide (R04893, EC 1.4.3.4). Catalysed by monoamine oxidase: 129958194, 129958196, 129958995, 129959088, 129959089, 129975651.
  L-Glutamate 5-semialdehyde <=> L-Glutamate. L-Glutamate 5-semialdehyde + NAD+ + H2O <=> L-Glutamate + NADH + H+ (R00245, EC 1.2.1.88). Catalysed by 1-pyrroline-5-carboxylate dehydrogenase: P5CDh1.
  3'-Phosphoadenylyl sulfate <=> Adenylyl sulfate. 3'-Phosphoadenylyl sulfate + H2O <=> Adenylyl sulfate + Orthophosphate (R00508, EC 3.1.3.7). Catalysed by 3'(2'), 5'-bisphosphate nucleotidase: 129969188; Golgi-resident PAP phosphatase: 129971816, 129972287, 129973052.
  D-Galactose <=> Galactitol. D-Galactose + NADH + H+ <=> Galactitol + NAD+ (R01093, EC 1.1.1.21). Catalysed by aldehyde reductase: 129968751.
  D-Galactose <=> Galactitol. D-Galactose + NADPH + H+ <=> Galactitol + NADP+ (R01095, EC 1.1.1.21). Catalysed by aldehyde reductase: 129968751.
  Lactose <=> alpha-D-Glucose + D-Galactose. Lactose + H2O <=> alpha-D-Glucose + D-Galactose (R01678, EC 3.2.1.23). Catalysed by beta-galactosidase: 129974888, 129974890, 129974891, 129974892.
  Raffinose <=> Melibiose. Raffinose + H2O <=> Melibiose + D-Fructose (R02410, EC 3.2.1.26). Catalysed by beta-fructofuranosidase: 129956957.
  Stachyose <=> D-Gal alpha 1->6D-Gal alpha 1->6D-Glucose. Stachyose + H2O <=> D-Gal alpha 1->6D-Gal alpha 1->6D-Glucose + D-Fructose (R03635, EC 3.2.1.26). Catalysed by beta-fructofuranosidase: 129956957.
  1-Alkyl-2-acylglycerol <=> 1-Alkyl-2-acylglycerophosphoethanolamine. CDP-ethanolamine + 1-Alkyl-2-acylglycerol <=> CMP + 1-Alkyl-2-acylglycerophosphoethanolamine (R06364, EC 2.7.8.1). Catalysed by ethanolaminephosphotransferase: 129958560; choline/ethanolamine phosphotransferase: 129971362, 129971619, 129981054.
  sn-Glycerol 3-phosphate <=> Glycerone phosphate. sn-Glycerol 3-phosphate + NAD+ <=> Glycerone phosphate + NADH + H+ (R00842, EC 1.1.1.8). Catalysed by glycerol-3-phosphate dehydrogenase (NAD+): Gpdh1 (129963982).
  sn-Glycerol 3-phosphate <=> Glycerol. ATP + Glycerol <=> ADP + sn-Glycerol 3-phosphate (R00847, EC 2.7.1.30). Catalysed by glycerol kinase: 129960421.
  sn-Glycerol 3-phosphate <=> Glycerone phosphate. sn-Glycerol 3-phosphate + FAD <=> Glycerone phosphate + FADH2 (R00848, EC 1.1.5.3). Catalysed by glycerol-3-phosphate dehydrogenase: Gpo1 (129960675).
  Acylglycerone phosphate <=> O-Alkylglycerone phosphate. Acylglycerone phosphate + Long-chain alcohol <=> O-Alkylglycerone phosphate + Long-chain acid anion (R04311, EC 2.5.1.26). Catalysed by alkyldihydroxyacetonephosphate synthase: 129956969, 129958721.
  1-Alkyl-2-acetyl-sn-glycerol <=> 2-Acetyl-1-alkyl-sn-glycero-3-phosphocholine. CDP-choline + 1-Alkyl-2-acetyl-sn-glycerol <=> CMP + 2-Acetyl-1-alkyl-sn-glycero-3-phosphocholine (R04321, EC 2.7.8.2). Catalysed by choline/ethanolamine phosphotransferase: 129971362, 129971619, 129981054.
  2-Acetyl-1-alkyl-sn-glycero-3-phosphocholine <=> 1-Organyl-2-lyso-sn-glycero-3-phosphocholine. Acetyl-CoA + 1-Organyl-2-lyso-sn-glycero-3-phosphocholine <=> CoA + 2-Acetyl-1-alkyl-sn-glycero-3-phosphocholine (R03437, EC 2.3.1.67). Catalysed by lysophosphatidylcholine acyltransferase / lyso-PAF acetyltransferase: LPCAT (129961634).
  1-Organyl-2-lyso-sn-glycero-3-phosphocholine <=> 1-Radyl-2-acyl-sn-glycero-3-phosphocholine. Acyl-CoA + 1-Organyl-2-lyso-sn-glycero-3-phosphocholine <=> CoA + 1-Radyl-2-acyl-sn-glycero-3-phosphocholine (R03438, EC 2.3.1.23). Catalysed by lysophosphatidylcholine acyltransferase / lyso-PAF acetyltransferase: LPCAT.
  1-Organyl-2-lyso-sn-glycero-3-phosphocholine <=> 1-Radyl-2-acyl-sn-glycero-3-phosphocholine. 1-Radyl-2-acyl-sn-glycero-3-phosphocholine + H2O <=> 1-Organyl-2-lyso-sn-glycero-3-phosphocholine + Carboxylate (R07387, EC 3.1.1.4). Catalysed by secretory phospholipase A2: 129957525, 129960889, 129963233, 129963234, 129963598, 129963626, 129966752, 129969297, 129971126, 129984238, 129991778; cytosolic phospholipase A2: 129964141; calcium-independent phospholipase A2: iPLA2-VIA.
  2-Acetyl-1-alkyl-sn-glycero-3-phosphocholine <=> 1-Organyl-2-lyso-sn-glycero-3-phosphocholine. 2-Acetyl-1-alkyl-sn-glycero-3-phosphocholine + H2O <=> 1-Organyl-2-lyso-sn-glycero-3-phosphocholine + Acetate (R04452, EC 3.1.1.47). Catalysed by platelet-activating factor acetylhydrolase: 129968184, 129971316; platelet-activating factor acetylhydrolase IB subunit alpha: Lis-1 (129963818); platelet-activating factor acetylhydrolase IB subunit beta/gamma: Paf-AHalpha (129957211).
  1,2-Diacyl-sn-glycerol <=> Phosphatidate. ATP + 1,2-Diacyl-sn-glycerol <=> ADP + Phosphatidate (R02240, EC 2.7.1.107). Catalysed by diacylglycerol kinase (ATP): 129960462, 129964330, rdgA (129968759), Dgkepsilon (129976313), Dgk (129984733), 129989277.
  N-Acetyl-D-glucosamine 6-phosphate <=> D-Glucosamine 6-phosphate. N-Acetyl-D-glucosamine 6-phosphate + H2O <=> D-Glucosamine 6-phosphate + Acetate (R02059, EC 3.5.1.25). Catalysed by N-acetylglucosamine-6-phosphate deacetylase: 129984027.
  cis-4-Hydroxy-D-proline <=> 1-Pyrroline-4-hydroxy-2-carboxylate. cis-4-Hydroxy-D-proline + Oxygen <=> 1-Pyrroline-4-hydroxy-2-carboxylate + Hydrogen peroxide (R04221, EC 1.4.3.3). Catalysed by D-amino-acid oxidase: 129966145.
  3-(Methylthio)propanoate <=> 1,2-Dihydroxy-5-(methylthio)pent-1-en-3-one. 1,2-Dihydroxy-5-(methylthio)pent-1-en-3-one + Oxygen <=> 3-(Methylthio)propanoate + Formate + CO (R07363, EC 1.13.11.53). Catalysed by 1,2-dihydroxy-3-keto-5-methylthiopentene dioxygenase: 129958065, 129959028.
  Phytic acid <=> 1-Diphosinositol pentakisphosphate. ATP + Phytic acid <=> ADP + 1-Diphosinositol pentakisphosphate (R05799, EC 2.7.4.24). Catalysed by inositol-hexakisphosphate/diphosphoinositol-pentakisphosphate 1-kinase: l(1)G0196 (129981809).
  1-Diphosinositol pentakisphosphate <=> 1D-myo-Inositol 1,5-bis(diphosphate) 2,3,4,6-tetrakisphosphate. ATP + 1-Diphosinositol pentakisphosphate <=> ADP + 1D-myo-Inositol 1,5-bis(diphosphate) 2,3,4,6-tetrakisphosphate (R10548, EC 2.7.4.21). Catalysed by inositol-hexakisphosphate 5-kinase: Ip6k (129963125).
  Phytic acid <=> 5-PP-InsP5. ATP + Phytic acid <=> ADP + 5-PP-InsP5 (R09087, EC 2.7.4.21). Catalysed by inositol-hexakisphosphate 5-kinase: Ip6k.
  5-PP-InsP5 <=> 1D-myo-Inositol 1,5-bis(diphosphate) 2,3,4,6-tetrakisphosphate. ATP + 5-PP-InsP5 <=> ADP + 1D-myo-Inositol 1,5-bis(diphosphate) 2,3,4,6-tetrakisphosphate (R08964, EC 2.7.4.24). Catalysed by inositol-hexakisphosphate/diphosphoinositol-pentakisphosphate 1-kinase: l(1)G0196.
  1-Acylglycerol <=> 1-Acyl-sn-glycerol 3-phosphate. ATP + 1-Acylglycerol <=> ADP + 1-Acyl-sn-glycerol 3-phosphate (R02757, EC 2.7.1.94). Catalysed by acylglycerol kinase: Mulk (129972961).
  1-Acylglycerol <=> 1,2-Diacyl-sn-glycerol. Acyl-CoA + 1-Acylglycerol <=> CoA + 1,2-Diacyl-sn-glycerol (R03755, EC 2.3.1.22). Catalysed by 2-acylglycerol O-acyltransferase 1: 129960599.
  1-Acylglycerol <=> 1,2-Diacyl-sn-glycerol. 2,3-Dehydroacyl-CoA + 1-Acylglycerol <=> CoA + 1,2-Diacyl-sn-glycerol (R03756, EC 2.3.1.22). Catalysed by 2-acylglycerol O-acyltransferase 1: 129960599.
  Globotriaosylceramide <=> Globoside. H2O + Globoside <=> N-Acetyl-D-galactosamine + Globotriaosylceramide (R05963, EC 3.2.1.52). Catalysed by hexosaminidase: 129966958, 129974924.
  Globoside <=> Galactosylgloboside. UDP-D-galactose + Globoside <=> UDP + Galactosylgloboside (R05964, EC 2.4.1.-). Catalysed by beta-1,3-galactosyltransferase 5: 129965808.
  Globoside <=> IV4-alpha-Gal-Gb4Cer. UDP-D-galactose + Globoside <=> UDP + IV4-alpha-Gal-Gb4Cer (R11376, EC 2.4.1.228). Catalysed by lactosylceramide 4-alpha-galactosyltransferase: 129960647, 129981505, 129981868, 129985119.
  NORint <=> NOR2 antigen. UDP-D-galactose + NORint <=> UDP + NOR2 antigen (R11377, EC 2.4.1.228). Catalysed by lactosylceramide 4-alpha-galactosyltransferase: 129960647, 129981505, 129981868, 129985119.
  GM2 <=> GM1. GM1 + H2O <=> GM2 + D-Galactose (R06010, EC 3.2.1.23). Catalysed by beta-galactosidase: 129974888, 129974890, 129974891, 129974892.
  GM3 <=> GM2. GM2 + H2O <=> GM3 + N-Acetyl-D-galactosamine (R06004, EC 3.2.1.52). Catalysed by hexosaminidase: 129966958, 129974924.
  Phosphatidylethanolamine <=> Phosphatidate. Phosphatidylethanolamine + H2O <=> Ethanolamine + Phosphatidate (R02051, EC 3.1.4.4). Catalysed by phospholipase D1/2: 129968222, Pld; phospholipase D3/4: 129981142.
  Phosphatidylethanolamine <=> Phosphatidylserine. Phosphatidylethanolamine + L-Serine <=> Phosphatidylserine + Ethanolamine (R07376, EC 2.7.8.29). Catalysed by phosphatidylserine synthase 2: 129960528.
  CDP-diacylglycerol <=> Phosphatidylglycerophosphate. CDP-diacylglycerol + sn-Glycerol 3-phosphate <=> CMP + Phosphatidylglycerophosphate (R01801, EC 2.7.8.5). Catalysed by CDP-diacylglycerol---glycerol-3-phosphate 3-phosphatidyltransferase: PGS1 (129989413).
  CDP-diacylglycerol + Phosphatidylglycerol <=> Cardiolipin. Phosphatidylglycerol + CDP-diacylglycerol <=> Cardiolipin + CMP (R02030, EC 2.7.8.41). Catalysed by cardiolipin synthase (CMP-forming): CLS (129981446).
  D-Glucose 6-phosphate <=> D-Glucose. ATP + D-Glucose <=> ADP + D-Glucose 6-phosphate (R00299, EC 2.7.1.1). Catalysed by hexokinase: 129956540, 129958214, 129958442, 129960460, 129962857.
  D-Glucose 6-phosphate <=> D-Glucose. D-Glucose 6-phosphate + H2O <=> D-Glucose + Orthophosphate (R00303, EC 3.1.3.9). Catalysed by glucose-6-phosphatase: 129958398, 129969562.
  D-Glucose 6-phosphate <=> D-Fructose 6-phosphate (R00771, EC 5.3.1.9). Catalysed by glucose-6-phosphate isomerase: Pgi.
  D-Glucose 6-phosphate <=> 1D-myo-Inositol 3-phosphate (R07324, EC 5.5.1.4). Catalysed by myo-inositol-1-phosphate synthase: Inos (129989203).
  D-Ornithine <=> 5-Amino-2-oxopentanoic acid. D-Ornithine + H2O + Oxygen <=> 5-Amino-2-oxopentanoic acid + Ammonia + Hydrogen peroxide (R02457, EC 1.4.3.3). Catalysed by D-amino-acid oxidase: 129966145.
  Lactosylceramide <=> Glucosylceramide. Lactosylceramide + H2O <=> Glucosylceramide + D-Galactose (R03355, EC 3.2.1.23). Catalysed by beta-galactosidase: 129974888, 129974890, 129974891, 129974892.
  Lactosylceramide <=> Lactosylceramide sulfate. 3'-Phosphoadenylyl sulfate + Lactosylceramide <=> Adenosine 3',5'-bisphosphate + Lactosylceramide sulfate (R12960, EC 2.8.2.11). Catalysed by galactosylceramide sulfotransferase: 129980603, 129980974.
  Lactosylceramide sulfate <=> Gangliotriaosylceramide-II3 sulfate. Gangliotriaosylceramide-II3 sulfate + H2O <=> Lactosylceramide sulfate + N-Acetyl-D-galactosamine (R12963, EC 3.2.1.52). Catalysed by hexosaminidase: 129966958, 129974924.
  Glutathione <=> Cys-Gly. Glutathione + H2O <=> Cys-Gly + L-Glutamate (R00494, EC 3.4.19.13). Catalysed by gamma-glutamyltranspeptidase / glutathione hydrolase: 129989198; gamma-glutamyltranspeptidase / glutathione hydrolase / leukotriene-C4 hydrolase: 129965446, 129976247.
  Cys-Gly <=> Glycine + L-Cysteine. Cys-Gly + H2O <=> L-Cysteine + Glycine (R00899, EC 3.4.11.1, 3.4.11.2). Catalysed by leucyl aminopeptidase: Dip-B (129961622); aminopeptidase N: 129960478, 129974927; cytosol aminopeptidase: 129969563.
